Lactobacillus parabuchneri strain FAM23279 (Tjmoutinho/Lactobacillus): Fructose and mannose metabolism
Organism: Lentilactobacillus parabuchneri
5 reactions and 7 genes.
The model file names no subsystems; reactions are grouped by the subsystem or pathway that their identifiers have in BiGG, VMH, KEGG or MetaCyc, so a group may be only a fragment of its pathway.

1. ATP:D-glyceraldehyde 3-phosphotransferase, EC 2.7.1.28
   ATP + D-Glyceraldehyde <-> ADP + H+ + Glyceraldehyde3-phosphate  (cytosol)
   Genes: 152331_._31_._peg_._950

2. D-Glucitol:NAD+ 2-oxidoreductase, EC 1.1.1.124, 1.1.1.138, 1.1.1.14
   NAD + Sorbitol <-> NADH + H+ + D-Fructose  (cytosol)
   Genes: 152331_._31_._peg_._1083

3. ATP:D-fructose 1-phosphotransferase, EC 2.7.1.3
   ATP + D-Fructose <-> ADP + H+ + D-fructose-1-phosphate  (cytosol)
   Genes: 152331_._31_._peg_._1532

4. ATP:D-fructose-1-phosphate 6-phosphotransferase, EC 2.7.1.56
   ATP + D-fructose-1-phosphate <-> ADP + H+ + D-fructose-1,6-bisphosphate  (cytosol)
   Genes: 152331_._31_._peg_._1885 or 152331_._31_._peg_._2462

5. L-Rhamnulose-1-phosphate lactaldehyde-lyase, EC 4.1.2.19
   L-Rhamnulose 1-phosphate <-> Glycerone-phosphate + L-Lactaldehyde  (cytosol)
   Genes: 152331_._31_._peg_._1192 or 152331_._31_._peg_._1361